# Biosynthesis of cofactors - Prosthecochloris sp. CIB 2401 (part 1 of 2)
KEGG pathway proc01240
Organism: Prosthecochloris sp. CIB 2401 (Prokaryotes > Bacteria > Chlorobiota > Prosthecochloris)
The steps and any description are KEGG's general ones. This genome's genes are matched to them by orthology.
Class: Pathway map

[Menaquinone biosynthesis, chorismate (+ polyprenyl-PP) => menaquinol (module M00116, complete in this genome)]
(1) Chorismate <=> Isochorismate (R01717, EC 5.4.4.2). Catalysed by menaquinone-specific isochorismate synthase: menF (Ptc2401_01965).
(2) Isochorismate => 2-Succinyl-5-enolpyruvyl-6-hydroxy-3-cyclohexene-1-carboxylate. Isochorismate + 2-Oxoglutarate <=> 2-Succinyl-5-enolpyruvyl-6-hydroxy-3-cyclohexene-1-carboxylate + CO2 (R08165, EC 2.2.1.9). Catalysed by 2-succinyl-5-enolpyruvyl-6-hydroxy-3-cyclohexene-1-carboxylate synthase: menD (Ptc2401_01966).
(3) 2-Succinyl-5-enolpyruvyl-6-hydroxy-3-cyclohexene-1-carboxylate => (1R,6R)-6-Hydroxy-2-succinylcyclohexa-2,4-diene-1-carboxylate. 2-Succinyl-5-enolpyruvyl-6-hydroxy-3-cyclohexene-1-carboxylate <=> (1R,6R)-6-Hydroxy-2-succinylcyclohexa-2,4-diene-1-carboxylate + Pyruvate (R08166, EC 4.2.99.20). Catalysed by 2-succinyl-6-hydroxy-2,4-cyclohexadiene-1-carboxylate synthase: menH (Ptc2401_01967).
(4) (1R,6R)-6-Hydroxy-2-succinylcyclohexa-2,4-diene-1-carboxylate => 2-Succinylbenzoate. 2-Succinylbenzoate + H2O <=> (1R,6R)-6-Hydroxy-2-succinylcyclohexa-2,4-diene-1-carboxylate (R04031, EC 4.2.1.113). Catalysed by o-succinylbenzoate synthase: menC (Ptc2401_01969).
(5) 2-Succinylbenzoate => 2-Succinylbenzoyl-CoA. ATP + 2-Succinylbenzoate + CoA <=> AMP + Diphosphate + 2-Succinylbenzoyl-CoA (R04030, EC 6.2.1.26). Catalysed by o-succinylbenzoate---CoA ligase: menE (Ptc2401_01970).
(6) 2-Succinylbenzoyl-CoA => 1,4-Dihydroxy-2-naphthoyl-CoA. 2-Succinylbenzoyl-CoA <=> 1,4-Dihydroxy-2-naphthoyl-CoA + H2O (R07263, EC 4.1.3.36). Catalysed by naphthoate synthase: menB (Ptc2401_01968).
(7) 1,4-Dihydroxy-2-naphthoyl-CoA => 1,4-Dihydroxy-2-naphthoate. 1,4-Dihydroxy-2-naphthoyl-CoA + H2O <=> 1,4-Dihydroxy-2-naphthoate + CoA (R07262, EC 3.1.2.28). Catalysed by 1,4-dihydroxy-2-naphthoyl-CoA hydrolase: Ptc2401_00734.
(8) 1,4-Dihydroxy-2-naphthoate + all-trans-Polyprenyl diphosphate => Demethylmenaquinol. all-trans-Polyprenyl diphosphate + 1,4-Dihydroxy-2-naphthoate <=> Demethylmenaquinol + Diphosphate + CO2 (R10757, EC 2.5.1.74). Catalysed by 1,4-dihydroxy-2-naphthoate polyprenyltransferase: menA (Ptc2401_00599).
(9) Demethylmenaquinol => Menaquinol. Demethylmenaquinol + S-Adenosyl-L-methionine <=> Menaquinol + S-Adenosyl-L-homocysteine (R09736, EC 2.1.1.163). Catalysed by demethylmenaquinone methyltransferase / 2-methoxy-6-polyprenyl-1,4-benzoquinol methylase: ubiE (Ptc2401_00447).

[Pyrimidine ribonucleotide biosynthesis, UMP => UDP/UTP,CDP/CTP (module M00052, complete in this genome)]
(1) UMP <=> UDP. ATP + UMP <=> ADP + UDP (R00158, EC 2.7.4.22). Catalysed by uridylate kinase: pyrH (Ptc2401_01905).
(2) UDP <=> UTP. ATP + UDP <=> ADP + UTP (R00156, EC 2.7.4.6). Catalysed by nucleoside-diphosphate kinase: ndk (Ptc2401_02066).
(3) UTP => CTP. ATP + UTP + Ammonia <=> ADP + Orthophosphate + CTP (R00571, EC 6.3.4.2). Catalysed by CTP synthase: pyrG (Ptc2401_00096). Alternatively: ATP + UTP + L-Glutamine + H2O <=> ADP + Orthophosphate + CTP + L-Glutamate (R00573, EC 6.3.4.2). Catalysed by CTP synthase: pyrG.
(4) CTP <=> CDP. ATP + CDP <=> ADP + CTP (R00570, EC 2.7.4.6). Catalysed by nucleoside-diphosphate kinase: ndk.

[NAD biosynthesis, aspartate => quinolinate => NAD (module M00115, complete in this genome)]
(1) L-Aspartate => Iminoaspartate. L-Aspartate + Oxygen <=> Iminoaspartate + Hydrogen peroxide (R00481, EC 1.4.3.16). Catalysed by L-aspartate oxidase: nadB (Ptc2401_01626).
(2) Iminoaspartate => Quinolinate. Quinolinate + 2 H2O + Orthophosphate <=> Iminoaspartate + Glycerone phosphate (R04292, EC 2.5.1.72). Catalysed by quinolinate synthase: nadA (Ptc2401_01615).
(3) Quinolinate => Nicotinate D-ribonucleotide. Nicotinate D-ribonucleotide + Diphosphate + CO2 <=> Quinolinate + 5-Phospho-alpha-D-ribose 1-diphosphate (R03348, EC 2.4.2.19). Catalysed by nicotinate-nucleotide pyrophosphorylase (carboxylating): nadC_2 (Ptc2401_02031).
(4) Nicotinate D-ribonucleotide => Deamino-NAD+. ATP + Nicotinate D-ribonucleotide <=> Diphosphate + Deamino-NAD+ (R03005, EC 2.7.7.18). Catalysed by nicotinate-nucleotide adenylyltransferase: nadD (Ptc2401_02239).
(5) Deamino-NAD+ => NAD+. ATP + Deamino-NAD+ + Ammonia <=> AMP + Diphosphate + NAD+ (R00189, EC 6.3.1.5). Catalysed by NAD+ synthase: nadE_2 (Ptc2401_01627).

[Coenzyme A biosynthesis, pantothenate => CoA (module M00120, complete in this genome)]
(1) Pantothenate => D-4'-Phosphopantothenate. ATP + Pantothenate <=> ADP + D-4'-Phosphopantothenate (R03018, EC 2.7.1.33). Catalysed by type III pantothenate kinase: coaX (Ptc2401_00681).
(2) D-4'-Phosphopantothenate => (R)-4'-Phosphopantothenoyl-L-cysteine. CTP + D-4'-Phosphopantothenate + L-Cysteine <=> CMP + Diphosphate + (R)-4'-Phosphopantothenoyl-L-cysteine (R04231, EC 6.3.2.5). Catalysed by phosphopantothenoylcysteine decarboxylase / phosphopantothenate---cysteine ligase: coaBC (Ptc2401_00307).
(3) (R)-4'-Phosphopantothenoyl-L-cysteine => Pantetheine 4'-phosphate. (R)-4'-Phosphopantothenoyl-L-cysteine <=> Pantetheine 4'-phosphate + CO2 (R03269, EC 4.1.1.36). Catalysed by phosphopantothenoylcysteine decarboxylase / phosphopantothenate---cysteine ligase: coaBC.
(4) Pantetheine 4'-phosphate => Dephospho-CoA. ATP + Pantetheine 4'-phosphate <=> Diphosphate + Dephospho-CoA (R03035, EC 2.7.7.3). Catalysed by pantetheine-phosphate adenylyltransferase: coaD (Ptc2401_00786).
(5) Dephospho-CoA => CoA. ATP + Dephospho-CoA <=> ADP + CoA (R00130, EC 2.7.1.24). Catalysed by dephospho-CoA kinase: coaE (Ptc2401_01223).

[Biotin biosynthesis, pimeloyl-ACP/CoA => biotin (module M00123, complete in this genome)]
(1) Pimeloyl-[acyl-carrier protein] => 8-Amino-7-oxononanoate. Pimeloyl-[acyl-carrier protein] + L-Alanine <=> 8-Amino-7-oxononanoate + Acyl-carrier protein + CO2 (R10124, EC 2.3.1.47). Catalysed by 8-amino-7-oxononanoate synthase: bioF_2 (Ptc2401_02212).
(2) New starting compound: Pimeloyl-CoA => 8-Amino-7-oxononanoate. Pimeloyl-CoA + L-Alanine <=> 8-Amino-7-oxononanoate + CoA + CO2 (R03210, EC 2.3.1.47). Catalysed by 8-amino-7-oxononanoate synthase: bioF_2.
(3) 8-Amino-7-oxononanoate => 7,8-Diaminononanoate. S-Adenosyl-L-methionine + 8-Amino-7-oxononanoate <=> S-Adenosyl-4-methylthio-2-oxobutanoate + 7,8-Diaminononanoate (R03231, EC 2.6.1.62). Catalysed by adenosylmethionine---8-amino-7-oxononanoate aminotransferase: bioA (Ptc2401_02208).
(4) 7,8-Diaminononanoate => Dethiobiotin. ATP + 7,8-Diaminononanoate + CO2 <=> ADP + Orthophosphate + Dethiobiotin (R03182, EC 6.3.3.3). Catalysed by dethiobiotin synthetase: bioD1 (Ptc2401_02209).
(5) Dethiobiotin => Biotin. Dethiobiotin + Sulfur donor + 2 S-Adenosyl-L-methionine + 2 e- + 2 H+ <=> Biotin + 2 L-Methionine + 2 5'-Deoxyadenosine (R01078, EC 2.8.1.6). Catalysed by biotin synthase: bioB (Ptc2401_02213).

[Thiamine biosynthesis, archaea, AIR (+ NAD+) => TMP/TPP (module M00896, complete in this genome)]
(1) Glycine + NAD+ => ADP-5-ethyl-4-methylthiazole-2-carboxylate. NAD+ + Glycine + Hydrogen sulfide <=> Nicotinamide + ADP-5-ethyl-4-methylthiazole-2-carboxylate + 3 H2O (R12026, EC 2.4.2.59). Catalysed by sulfide-dependent adenosine diphosphate thiazole synthase: Ptc2401_01068.
(2) ADP-5-ethyl-4-methylthiazole-2-carboxylate => 2-(2-Carboxy-4-methylthiazol-5-yl)ethyl phosphate. Reaction R10711. No gene is listed for this step.
(3) New starting compound: Aminoimidazole ribotide => 4-Amino-2-methyl-5-(phosphooxymethyl)pyrimidine. Aminoimidazole ribotide + S-Adenosyl-L-methionine <=> 4-Amino-2-methyl-5-(phosphooxymethyl)pyrimidine + 5'-Deoxyadenosine + L-Methionine + Formate + CO (R03472, EC 4.1.99.17). Catalysed by phosphomethylpyrimidine synthase: thiC (Ptc2401_00650).
(4) 4-Amino-2-methyl-5-(phosphooxymethyl)pyrimidine => 4-Amino-5-hydroxymethyl-2-methylpyrimidine diphosphate. ATP + 4-Amino-2-methyl-5-(phosphooxymethyl)pyrimidine <=> ADP + 4-Amino-5-hydroxymethyl-2-methylpyrimidine diphosphate (R04509, EC 2.7.4.7). Catalysed by hydroxymethylpyrimidine/phosphomethylpyrimidine kinase: thiD (Ptc2401_01065).
(5) 4-Amino-5-hydroxymethyl-2-methylpyrimidine diphosphate + 2-(2-Carboxy-4-methylthiazol-5-yl)ethyl phosphate => Thiamin monophosphate. 4-Amino-5-hydroxymethyl-2-methylpyrimidine diphosphate + 2-(2-Carboxy-4-methylthiazol-5-yl)ethyl phosphate <=> Thiamin monophosphate + Diphosphate + CO2 (R10712, EC 2.5.1.3). Catalysed by thiamine-phosphate pyrophosphorylase: thiE (Ptc2401_01066), tenI (Ptc2401_01067).
(6) Thiamin monophosphate => Thiamin diphosphate. ATP + Thiamin monophosphate <=> ADP + Thiamin diphosphate (R00617, EC 2.7.4.16). Catalysed by thiamine-monophosphate kinase: thiL (Ptc2401_00297).

[Adenine ribonucleotide biosynthesis, IMP => ADP,ATP (module M00049, complete in this genome)]
(1) IMP => N6-(1,2-Dicarboxyethyl)-AMP. GTP + IMP + L-Aspartate <=> GDP + Orthophosphate + N6-(1,2-Dicarboxyethyl)-AMP (R01135, EC 6.3.4.4). Catalysed by adenylosuccinate synthase: purA (Ptc2401_02084).
(2) N6-(1,2-Dicarboxyethyl)-AMP => AMP. N6-(1,2-Dicarboxyethyl)-AMP <=> Fumarate + AMP (R01083, EC 4.3.2.2). Catalysed by adenylosuccinate lyase: purB (Ptc2401_01283).
(3) AMP => ADP. ATP + AMP <=> 2 ADP (R00127, EC 2.7.4.3). Catalysed by adenylate kinase: adk (Ptc2401_01199).
(4) ADP => ATP. ATP + NDP <=> ADP + Nucleoside triphosphate (R00331, EC 2.7.4.6). Catalysed by nucleoside-diphosphate kinase: ndk.

[Heme biosynthesis, plants and bacteria, glutamate => heme (module M00121, partly present)]
(1) L-Glutamate => L-Glutamyl-tRNA(Glu). tRNA(Glu) + L-Glutamate + ATP <=> L-Glutamyl-tRNA(Glu) + Diphosphate + AMP (R05578, EC 6.1.1.17, 6.1.1.24). Catalysed by glutamyl-tRNA synthetase: gltX (Ptc2401_01881).
(2) L-Glutamyl-tRNA(Glu) => (S)-4-Amino-5-oxopentanoate. L-Glutamyl-tRNA(Glu) + NADPH + H+ <=> (S)-4-Amino-5-oxopentanoate + tRNA(Glu) + NADP+ (R04109, EC 1.2.1.70). Catalysed by glutamyl-tRNA reductase: hemA (Ptc2401_00664).
(3) (S)-4-Amino-5-oxopentanoate => 5-Aminolevulinate. 5-Aminolevulinate <=> (S)-4-Amino-5-oxopentanoate (R02272, EC 5.4.3.8). Catalysed by glutamate-1-semialdehyde 2,1-aminomutase: hemL (Ptc2401_00153).
(4) 5-Aminolevulinate => Porphobilinogen. 2 5-Aminolevulinate <=> Porphobilinogen + 2 H2O (R00036, EC 4.2.1.24). Catalysed by porphobilinogen synthase: hemB (Ptc2401_00659).
(5) Porphobilinogen => Hydroxymethylbilane. 4 Porphobilinogen + H2O <=> Hydroxymethylbilane + 4 Ammonia (R00084, EC 2.5.1.61). Catalysed by hydroxymethylbilane synthase: hemC (Ptc2401_00663).
(6) Hydroxymethylbilane => Uroporphyrinogen III. Hydroxymethylbilane <=> Uroporphyrinogen III + H2O (R03165, EC 4.2.1.75). Catalysed by uroporphyrinogen-III synthase: Ptc2401_00662; uroporphyrinogen III methyltransferase / synthase: nasF (Ptc2401_00042).
(7) Uroporphyrinogen III => Coproporphyrinogen III. Uroporphyrinogen III <=> Coproporphyrinogen III + 4 CO2 (R03197, EC 4.1.1.37). Catalysed by uroporphyrinogen decarboxylase: hemE (Ptc2401_00233).
(8) Coproporphyrinogen III => Protoporphyrinogen IX. Coproporphyrinogen III + 2 S-Adenosyl-L-methionine <=> Protoporphyrinogen IX + 2 CO2 + 2 L-Methionine + 2 5'-Deoxyadenosine (R06895, EC 1.3.98.3). Catalysed by oxygen-independent coproporphyrinogen III oxidase: hemN_1 (Ptc2401_01759).
(9) Protoporphyrinogen IX => Protoporphyrin. Protoporphyrinogen IX + 3 Oxygen <=> Protoporphyrin + 3 Hydrogen peroxide (R03222, EC 1.3.3.4). Catalysed by protoporphyrinogen/coproporphyrinogen III oxidase: Ptc2401_02012.
(10) Protoporphyrin => Heme. Reaction R00310. No gene is listed for this step.

[Cobalamin biosynthesis, cobyrinate a,c-diamide => cobalamin (module M00122, partly present)]
(1) Cob(II)yrinate a,c diamide => Adenosyl cobyrinate a,c diamide. 2 ATP + 2 Cob(II)yrinate a,c diamide + [Reduced NADPH---hemoprotein reductase] <=> 2 Triphosphate + 2 Adenosyl cobyrinate a,c diamide + [Oxidized NADPH---hemoprotein reductase] (R12184, EC 2.5.1.17). Catalysed by cob(I)alamin adenosyltransferase: yvqK (Ptc2401_00290).
(2) Adenosyl cobyrinate a,c diamide => Adenosyl cobyrinate hexaamide. Adenosyl cobyrinate a,c diamide + 4 L-Glutamine + 4 ATP + 4 H2O <=> Adenosyl cobyrinate hexaamide + 4 L-Glutamate + 4 Orthophosphate + 4 ADP (R05225, EC 6.3.5.10). Catalysed by adenosylcobyric acid synthase: cobQ (Ptc2401_01262).
(3) Adenosyl cobyrinate hexaamide => Adenosyl cobinamide. ATP + Adenosyl cobyrinate hexaamide + (R)-1-Aminopropan-2-ol <=> ADP + Orthophosphate + Adenosyl cobinamide (R07302, EC 6.3.1.10). Catalysed by adenosylcobinamide-phosphate synthase: Ptc2401_01260.
(4) Adenosyl cobinamide => Adenosyl cobinamide phosphate. Adenosyl cobinamide + ATP <=> Adenosyl cobinamide phosphate + ADP (R05221, EC 2.7.1.156). Catalysed by adenosylcobinamide kinase / adenosylcobinamide-phosphate guanylyltransferase: cobP (Ptc2401_01256). Alternatively: Adenosyl cobinamide + GTP <=> Adenosyl cobinamide phosphate + GDP (R06558, EC 2.7.1.156). Catalysed by adenosylcobinamide kinase / adenosylcobinamide-phosphate guanylyltransferase: cobP.
Alternative to steps 3-4: Adenosyl cobyrinate hexaamide => Adenosyl cobinamide phosphate. Adenosyl cobyrinate hexaamide + D-1-Aminopropan-2-ol O-phosphate + ATP <=> Adenosyl cobinamide phosphate + ADP + Orthophosphate (R06529, EC 6.3.1.10). Catalysed by adenosylcobinamide-phosphate synthase: Ptc2401_01260.
(5) Adenosyl cobinamide phosphate => Adenosine-GDP-cobinamide. Adenosyl cobinamide phosphate + GTP <=> Adenosine-GDP-cobinamide + Diphosphate (R05222, EC 2.7.7.62). Catalysed by adenosylcobinamide kinase / adenosylcobinamide-phosphate guanylyltransferase: cobP.
(6) New starting compound: Dimethylbenzimidazole => N1-(5-Phospho-alpha-D-ribosyl)-5,6-dimethylbenzimidazole. Nicotinate D-ribonucleotide + Dimethylbenzimidazole <=> Nicotinate + N1-(5-Phospho-alpha-D-ribosyl)-5,6-dimethylbenzimidazole + H+ (R04148, EC 2.4.2.21). Catalysed by nicotinate-nucleotide--dimethylbenzimidazole phosphoribosyltransferase: cobT (Ptc2401_01255).
(7) N1-(5-Phospho-alpha-D-ribosyl)-5,6-dimethylbenzimidazole => alpha-Ribazole. Reaction R04594. No gene is listed for this step.
(8) Adenosine-GDP-cobinamide + alpha-Ribazole => Cobamide coenzyme. Cobamide coenzyme + GMP <=> Adenosine-GDP-cobinamide + alpha-Ribazole (R05223, EC 2.7.8.26). Catalysed by adenosylcobinamide-GDP ribazoletransferase: cobS (Ptc2401_01253).

[Cobalamin biosynthesis, anaerobic, uroporphyrinogen III => sirohydrochlorin => cobyrinate a,c-diamide (module M00924, partly present)]
(1) Uroporphyrinogen III => Precorrin 2. 2 S-Adenosyl-L-methionine + Uroporphyrinogen III <=> 2 S-Adenosyl-L-homocysteine + Precorrin 2 (R03194, EC 2.1.1.107). Catalysed by uroporphyrin-III C-methyltransferase: sumT (Ptc2401_01278); uroporphyrinogen III methyltransferase / synthase: nasF.
(2) Precorrin 2 => Sirohydrochlorin. Precorrin 2 + NAD+ <=> Sirohydrochlorin + NADH + H+ (R03947, EC 1.3.1.76). Catalysed by precorrin-2 dehydrogenase: sirC (Ptc2401_00041).
(3) Sirohydrochlorin => Cobalt-sirohydrochlorin. Sirohydrochlorin + Cobalt ion <=> Cobalt-sirohydrochlorin + 2 H+ (R05807, EC 4.99.1.3). Catalysed by sirohydrochlorin cobaltochelatase: cbiKp (Ptc2401_01277).
(4) Cobalt-sirohydrochlorin => Cobalt-factor III. Cobalt-sirohydrochlorin + S-Adenosyl-L-methionine <=> Cobalt-factor III + S-Adenosyl-L-homocysteine (R05808, EC 2.1.1.151). Catalysed by precorrin-2/cobalt-factor-2 C20-methyltransferase: cbiL (Ptc2401_01276).
(5) Cobalt-factor III => Cobalt-precorrin 4. Reaction R11580. No gene is listed for this step.
(6) Cobalt-precorrin 4 => Cobalt-precorrin 5A. Reaction R05810. No gene is listed for this step.
(7) Cobalt-precorrin 5A => Cobalt-precorrin 5B. Reaction R07772. No gene is listed for this step.
(8) Cobalt-precorrin 5B => Cobalt-precorrin 6. Cobalt-precorrin 5B + S-Adenosyl-L-methionine <=> Cobalt-precorrin 6 + S-Adenosyl-L-homocysteine (R07773, EC 2.1.1.195). Catalysed by cobalt-precorrin-5B (C1)-methyltransferase: Ptc2401_01271.
(9) Cobalt-precorrin 6 => Cobalt-dihydro-precorrin 6. Cobalt-precorrin 6 + NADH + H+ <=> Cobalt-dihydro-precorrin 6 + NAD+ (R05812, EC 1.3.1.106). Catalysed by precorrin-6A/cobalt-precorrin-6A reductase: cobK (Ptc2401_01272).
(10) Cobalt-dihydro-precorrin 6 => Cobalt-precorrin 7. Cobalt-dihydro-precorrin 6 + S-Adenosyl-L-methionine <=> Cobalt-precorrin 7 + S-Adenosyl-L-homocysteine + CO2 (R07774, EC 2.1.1.196). Catalysed by precorrin-6B C5,15-methyltransferase / cobalt-precorrin-6B C5,C15-methyltransferase: cobL (Ptc2401_01274).
(11) Cobalt-precorrin 7 => Cobalt-precorrin 8. Cobalt-precorrin 7 + S-Adenosyl-L-methionine <=> Cobalt-precorrin 8 + S-Adenosyl-L-homocysteine (R07775, EC 2.1.1.289). Catalysed by precorrin-6B C5,15-methyltransferase / cobalt-precorrin-6B C5,C15-methyltransferase: cobL.
(12) Cobalt-precorrin 8 => Cobyrinate. Reaction R05814. No gene is listed for this step.
(13) Cobyrinate => Cob(II)yrinate a,c diamide. Cobyrinate + 2 L-Glutamine + 2 ATP + 2 H2O <=> Cob(II)yrinate a,c diamide + 2 L-Glutamate + 2 ADP + 2 Orthophosphate (R05815, EC 6.3.5.11). Catalysed by cobyrinic acid a,c-diamide synthase: cobB_1 (Ptc2401_00026), cobB_2 (Ptc2401_00291).

[Riboflavin biosynthesis, plants and bacteria, GTP => riboflavin/FMN/FAD (module M00125, partly present)]
(1) GTP => 2,5-Diamino-6-(5-phospho-D-ribosylamino)pyrimidin-4(3H)-one. GTP + 4 H2O <=> Formate + 2,5-Diamino-6-(5-phospho-D-ribosylamino)pyrimidin-4(3H)-one + 2 Orthophosphate (R00425, EC 3.5.4.25). Catalysed by 3,4-dihydroxy 2-butanone 4-phosphate synthase / GTP cyclohydrolase II: ribBA (Ptc2401_00593).
(2) 2,5-Diamino-6-(5-phospho-D-ribosylamino)pyrimidin-4(3H)-one => 5-Amino-6-(5'-phosphoribosylamino)uracil. 2,5-Diamino-6-(5-phospho-D-ribosylamino)pyrimidin-4(3H)-one + H2O <=> 5-Amino-6-(5'-phosphoribosylamino)uracil + Ammonia (R03459, EC 3.5.4.26). Catalysed by diaminohydroxyphosphoribosylaminopyrimidine deaminase / 5-amino-6-(5-phosphoribosylamino)uracil reductase: ribD (Ptc2401_01449).
(3) 5-Amino-6-(5'-phosphoribosylamino)uracil => 5-Amino-6-(5'-phospho-D-ribitylamino)uracil. 5-Amino-6-(5'-phospho-D-ribitylamino)uracil + NADP+ <=> 5-Amino-6-(5'-phosphoribosylamino)uracil + NADPH + H+ (R03458, EC 1.1.1.193). Catalysed by diaminohydroxyphosphoribosylaminopyrimidine deaminase / 5-amino-6-(5-phosphoribosylamino)uracil reductase: ribD.
(4) 5-Amino-6-(5'-phospho-D-ribitylamino)uracil => 5-Amino-6-(1-D-ribitylamino)uracil. Reaction R07280. No gene is listed for this step.
(5) New starting compound: D-Ribulose 5-phosphate => L-3,4-Dihydroxybutan-2-one 4-phosphate. D-Ribulose 5-phosphate <=> L-3,4-Dihydroxybutan-2-one 4-phosphate + Formate (R07281, EC 4.1.99.12). Catalysed by 3,4-dihydroxy 2-butanone 4-phosphate synthase / GTP cyclohydrolase II: ribBA.
(6) 5-Amino-6-(1-D-ribitylamino)uracil + L-3,4-Dihydroxybutan-2-one 4-phosphate => 6,7-Dimethyl-8-(D-ribityl)lumazine. 5-Amino-6-(1-D-ribitylamino)uracil + L-3,4-Dihydroxybutan-2-one 4-phosphate <=> 6,7-Dimethyl-8-(D-ribityl)lumazine + 2 H2O + Orthophosphate (R04457, EC 2.5.1.78). Catalysed by 6,7-dimethyl-8-ribityllumazine synthase: ribH (Ptc2401_00237).
(7) 6,7-Dimethyl-8-(D-ribityl)lumazine => Riboflavin. 2 6,7-Dimethyl-8-(D-ribityl)lumazine <=> Riboflavin + 5-Amino-6-(1-D-ribitylamino)uracil (R00066, EC 2.5.1.9). Catalysed by riboflavin synthase: ribE (Ptc2401_01446).
(8) Riboflavin => FMN. ATP + Riboflavin <=> ADP + FMN (R00549, EC 2.7.1.26). Catalysed by riboflavin kinase / FMN adenylyltransferase: ribF (Ptc2401_00385).
